1262919.0 (lanl/friendlyNets): Galactose metabolism
Organism: Prevotella sp. CAG:1092
6 reactions and 5 genes.
The model file names no subsystems; reactions are grouped by the subsystem or pathway that their identifiers have in BiGG, VMH, KEGG or MetaCyc, so a group may be only a fragment of its pathway.

- D-Tagatose 6-phosphate + ATP -> D-Tagatose 1,6-biphosphate + ADP + H+ in the cytosol. ATP:D-tagatose-6-phosphate 1-phosphotransferase (EC 2.7.1.11, 2.7.1.144, 2.7.1.56), encoded by CCZ12895.1.
- UDP-glucose <-> UDP-galactose in the cytosol. UDPglucose 4-epimerase (EC 5.1.3.2), encoded by CCZ13031.1.
- UDP-galactose <-> UDP-D-galacto-1,4-furanose in the cytosol. UDP-D-galactopyranose furanomutase (EC 5.4.99.9), encoded by CCZ12075.1.
- Dulcose + Protein N-pros-phosphohistidine <-> Protein histidine + Galactitol 1-phosphate in the cytosol. Protein-N(pai)-phosphohistidine:sugar N(pai)-phosphotransferase (EC 2.7.1.69), encoded by CCZ12988.1.
- ATP + Galactose -> D-Galactose 1-phosphate + ADP + H+ in the cytosol. ATP:D-galactose 1-phosphotransferase (EC 2.7.1.6), encoded by CCZ11685.1.
- UDP + LACT -> D-Glucose + UDP-galactose in the cytosol. UDPgalactose:D-glucose 4-beta-D-galactosyltransferase (EC 2.4.1.22), no gene assigned.

Genes: CCZ12895.1, CCZ13031.1, CCZ12075.1, CCZ12988.1, CCZ11685.1